One subsystem of AGORA2 Enterococcus faecalis 19116, a genome-scale metabolic model of Enterococcus faecalis 19116, version 2.01: 24 reactions and 10 genes.

- chorismate => 4-hydroxybenzoate + Pyruvate in the cytosol. Chorismate pyruvate lyase (EC 4.1.3.40), no gene assigned.
- 4-hydroxybenzoate + all-trans-Octaprenyl diphosphate => 3-Octaprenyl-4-hydroxybenzoate + Diphosphate in the cytosol. Hydroxybenzoate octaprenyltransferase (EC 2.5.1.39), no gene assigned.
- 3-Octaprenyl-4-hydroxybenzoate + H+ => 2-Octaprenylphenol + CO2 in the cytosol. Octaprenyl-hydroxybenzoate decarboxylase (EC 4.1.1.-), no gene assigned.
- 2-Octaprenylphenol + 2 ATP + 3 H2O + NAD+ => 2-Octaprenyl-6-hydroxyphenol + 2 ADP + 3 H+ + NADH + 2 phosphate in the cytosol. 2-Octaprenylphenol hydroxylase (anaerobic), no gene assigned.
- 2-Octaprenyl-6-hydroxyphenol + S-Adenosyl-L-methionine => 2-Octaprenyl-6-methoxyphenol + S-Adenosyl-L-homocysteine + H+ in the cytosol. 2-octaprenyl-6-hydroxyphenol methylase (EC 2.1.1.222, 2.1.1.64), no gene assigned.
- 2-Octaprenyl-6-methoxyphenol + 2 ATP + 3 H2O + NAD+ => 2-Octaprenyl-6-methoxy-1,4-benzoquinol + 2 ADP + 3 H+ + NADH + 2 phosphate in the cytosol. 2-octaprenyl-6-methoxyphenol hydroxylase (anaerobic) (EC 1.14.13.-), no gene assigned.
- 2-Octaprenyl-6-methoxy-1,4-benzoquinol + S-Adenosyl-L-methionine => 2-Octaprenyl-3-methyl-6-methoxy- 1,4-benzoquinol + S-Adenosyl-L-homocysteine + H+ in the cytosol. 2-Octaprenyl-6-methoxy-benzoquinol methylase (EC 2.1.1.201), no gene assigned.
- 2-Octaprenyl-3-methyl-6-methoxy- 1,4-benzoquinol + 2 ATP + 3 H2O + NAD+ => 2-Octaprenyl-3-methyl-5-hydroxy-6-methoxy-1,4-benzoquinol + 2 ADP + 3 H+ + NADH + 2 phosphate in the cytosol. 2-Octaprenyl-3-methyl-6-methoxy-1,4-benzoquinol hydroxylase (anaerobic) (EC 1.14.13.-), no gene assigned.
- 2-Octaprenyl-3-methyl-5-hydroxy-6-methoxy-1,4-benzoquinol + S-Adenosyl-L-methionine => S-Adenosyl-L-homocysteine + H+ + Ubiquinol-8 in the cytosol. 3-Dimethylubiquinonol 3-methyltransferase (EC 2.1.1.64), no gene assigned.
- S-Adenosyl-L-homocysteine + Menaquinol 7 + NADP+ => 2-Demethylmenaquinone 7 + S-Adenosyl-L-methionine + NADPH in the cytosol. S-adenosylmethione,2-demthylmenaquinone methyltransferase (menaquinone 7), no gene assigned.
- 2-Demethylmenaquinone 7 + CO2 + NADH + Diphosphate => 1,4-Dihydroxy-2-naphthoate + all-trans-Heptaprenyl diphosphate + NAD+ in the cytosol. 1,4-dihydroxy-2-naphthoate polyprenyltransferase (EC 2.5.1.74), no gene assigned.
- 1,4-Dihydroxy-2-naphthoate + all-trans-Octaprenyl diphosphate => 2-Demethylmenaquinone 8 + CO2 + H+ + Diphosphate in the cytosol. 1,4-dihydroxy-2-naphthoate octaprenyltransferase, encoded by 1151195.3.335.peg or 1151195.3.2218.peg.
- 2-Demethylmenaquinone 8 + S-Adenosyl-L-methionine <=> S-Adenosyl-L-homocysteine + H+ + Menaquinone 8 in the cytosol. S-adenosylmethione:2-demthylmenaquinone methyltransferase (menaquinone 8), no gene assigned.
- 1,4-Dihydroxy-2-naphthoate + H+ + all-trans-Octaprenyl diphosphate => 2-Demethylmenaquinol 8 + CO2 + Diphosphate in the cytosol. 1,4-dihydroxy-2-naphthoate octaprenyltransferase (EC 2.5.1.74), no gene assigned.
- 2-Demethylmenaquinol 8 + S-Adenosyl-L-methionine => S-Adenosyl-L-homocysteine + H+ + Menaquinol 8 in the cytosol. S-adenosylmethione:2-demthylmenaquinole methyltransferase (menaquinone 8) (EC 2.1.1.163), no gene assigned.
- 2-Oxoglutarate + H+ + Isochorismate <=> 2-Succinyl-6-hydroxy-2,4-cyclohexadiene-1-carboxylate + CO2 + Pyruvate in the cytosol. 2 succinyl 6 hydroxy 2 4 cyclohexadiene 1 carboxylate synthase (EC 4.2.99.20, 2.2.1.9), no gene assigned.
- 2-Succinyl-6-hydroxy-2,4-cyclohexadiene-1-carboxylate => H2O + o-Succinylbenzoate in the cytosol. O-succinylbenzoate-CoA synthase (EC 4.2.1.-), encoded by 1151195.3.1064.peg.
- ATP + CoA + o-Succinylbenzoate => AMP + Diphosphate + O-Succinylbenzoyl-CoA in the cytosol. o-succinylbenzoate-CoA ligase (EC 6.2.1.26), encoded by 1151195.3.1060.peg.
- H+ + O-Succinylbenzoyl-CoA => 1,4-Dihydroxy-2-naphthoyl-CoA + H2O in the cytosol. 1,4-dihydroxy-2-naphthoyl-CoA synthase, encoded by Q9K_RS08840.
- 1,4-Dihydroxy-2-naphthoyl-CoA + H2O => CoA + 1,4-Dihydroxy-2-naphthoate + H+ in the cytosol. 1,4-dihydroxy-2-naphthoyl-CoA hydrolase, encoded by 1151195.3.1058.peg.
- O-Succinylbenzoyl-CoA => CoA + 1,4-Dihydroxy-2-naphthoate in the cytosol. naphthoate synthase (EC 4.1.3.36), encoded by 1151195.3.1059.peg.
- chorismate <=> Isochorismate in the cytosol. isochorismate synthase (EC 5.4.99.6), encoded by 1151195.3.1061.peg.
- 2-Oxoglutarate + H+ + Isochorismate => 2-Succinyl-5-enolpyruvyl-6-hydroxy-3-cyclohexene-1-carboxylate + CO2 in the cytosol. 2-succinyl-5-enolpyruvyl-6-hydroxy-3-cyclohexene-1-carboxylic-acid synthase (EC 2.2.1.9), encoded by 1151195.3.1062.peg.
- 2-Succinyl-5-enolpyruvyl-6-hydroxy-3-cyclohexene-1-carboxylate => 2-Succinyl-6-hydroxy-2,4-cyclohexadiene-1-carboxylate + Pyruvate in the cytosol. 2-succinyl-6-hydroxy-2,4-cyclohexadiene-1-carboxylate synthase (EC 4.2.99.20), encoded by 1151195.3.1063.peg.

Genes: 1151195.3.335.peg, 1151195.3.2218.peg, Q9K_RS08840, 1151195.3.1061.peg, 1151195.3.1058.peg, 1151195.3.1059.peg, 1151195.3.1062.peg, 1151195.3.1063.peg, 1151195.3.1060.peg, 1151195.3.1064.peg

Subsystem: Ubiquinone and other terpenoid-quinone biosynthesis